One subsystem of Path2Models BMID000000141589, a genome-scale metabolic model of Bartonella clarridgeiae (strain CIP 104772 / 73): 13 reactions and 18 genes.
The model assigns no subsystems; reactions are grouped by the KEGG pathway of their KEGG reaction, so a group may be only a fragment of its pathway. Arrows are two-way because the pipeline did not curate directions.

1. UDP-N-acetylmuramoyl-L-alanyl-D-glutamyl-meso-2,6-diaminoheptanedioate:D-alanyl-D-alanine ligase(ADP-forming), EC 6.3.2.10, 6.3.2.15
   H(+) + UDP-N-acetylmuramoyl-L-alanyl-D-glutamyl-6-carboxy-L-lysyl-D-alanyl-D-alanine + ADP + phosphate <-> UDP-N-acetylmuramoyl-L-alanyl-D-gamma-glutamyl-meso-2,6-diaminoheptanedioate(4-) + ATP + D-alanyl-D-alanine  (intracellular)
   Genes: BARCL_1002 or MetaCyc_GC2L_1048_MONOMER

2. D-alanine:D-alanine ligase (ADP-forming), EC 6.3.2.4
   H(+) + D-alanyl-D-alanine + ADP + phosphate <-> 2 D-alanine zwitterion + ATP  (intracellular)
   Genes: BARCL_0995 or MetaCyc_GC2L_1041_MONOMER

3. UDP-N-acetylmuramoyl-L-alanyl-D-glutamyl-L-lysine:alanyl-D-alanine ligase (ADP-forming), EC 6.3.2.10
   H(+) + ADP + UDP-N-acetyl-alpha-D-muramoyl-L-alanyl-gamma-D-glutamyl-L-lysyl-D-alanyl-D-alanine + phosphate <-> ATP + D-alanyl-D-alanine + UDP-N-acetylmuramoyl-L-alanyl-D-gamma-glutamyl-L-lysine(3-)  (intracellular)
   Genes: BARCL_1002

4. UDP-N-acetylmuramoyl-L-alanyl-D-glutamate:(L)-meso-2,6-diaminoheptanedioate gamma-ligase (ADP-forming), EC 6.3.2.13
   H(+) + UDP-N-acetylmuramoyl-L-alanyl-D-gamma-glutamyl-meso-2,6-diaminoheptanedioate(4-) + ADP + phosphate <-> ATP + meso-2,6-diaminopimelic acid dizwitterion + UDP-N-acetylmuramoyl-L-alanyl-D-glutamate(4-)  (intracellular)
   Genes: BARCL_1003 or MetaCyc_GC2L_1049_MONOMER

5. UDP-N-acetylmuramoyl-L-alanine:D-glutamate ligase(ADP-forming), EC 6.3.2.9
   H(+) + ADP + phosphate + UDP-N-acetylmuramoyl-L-alanyl-D-glutamate(4-) <-> UDP-N-acetylmuramoyl-L-alaninate(3-) + ATP + D-glutamate  (intracellular)
   Genes: BARCL_1000 or MetaCyc_GC2L_1046_MONOMER

6. UDP-N-acetylmuramate:L-alanine ligase (ADP-forming), EC 6.3.2.8
   H(+) + UDP-N-acetylmuramoyl-L-alaninate(3-) + ADP + phosphate <-> ATP + L-alanine zwitterion + UDP-N-acetyl-alpha-D-muramate  (intracellular)
   Genes: BARCL_0997 or MetaCyc_GC2L_1043_MONOMER

7. UDP-N-acetylmuramate:NADP+ oxidoreductase, EC 1.1.1.158
   H(+) + NADH(2-) + UDP-N-acetyl-3-O-(1-carboxylatovinyl)-alpha-D-glucosamine <-> UDP-N-acetyl-alpha-D-muramate + NAD(+)  (intracellular)
   Genes: BARCL_0996

8. UDP-N-acetylmuramate:NADP+ oxidoreductase, EC 1.1.1.158
   H(+) + UDP-N-acetyl-3-O-(1-carboxylatovinyl)-alpha-D-glucosamine + NADPH <-> NADP(+) + UDP-N-acetyl-alpha-D-muramate  (intracellular)
   Genes: BARCL_0996 or MetaCyc_GC2L_1042_MONOMER

9. UDP-N-acetyl-D-glucosamine:N-acetyl-alpha-D-muramyl(oyl-L-Ala-gamma-D-Glu-L-Lys-D-Ala-D-Ala)-diphosphoundecaprenol 4-beta-N-acetylglucosaminlytransferase, EC 2.4.1.227
   H(+) + undecaprenyldiphosphonato-N-acetyl-(N-acetylglucosaminyl)muramoyl-L-alanyl-gamma-D-glutamyl-L-lysyl-D-alanyl-D-alanine + UDP <-> undecaprenyldiphosphonato-N-acetylmuramoyl-L-alanyl-D-gamma-glutamyl-L-lysyl-D-alanyl-D-alanine + UDP-N-acetyl-alpha-D-glucosamine(2-)  (intracellular)
   Genes: BARCL_0998 or MetaCyc_GC2L_1044_MONOMER

10. UDPMurAc(oyl-L-Ala-D-gamma-Glu-L-Lys-D-Ala-D-Ala):undecaprenyl-phosphate phospho-N-acetylmuramoyl-pentapeptide-transferase, EC 2.7.8.13
   undecaprenyldiphosphonato-N-acetylmuramoyl-L-alanyl-D-gamma-glutamyl-L-lysyl-D-alanyl-D-alanine + UMP(2-) <-> UDP-N-acetyl-alpha-D-muramoyl-L-alanyl-gamma-D-glutamyl-L-lysyl-D-alanyl-D-alanine + ditrans,octacis-undecaprenyl phosphate  (intracellular)
   Genes: BARCL_1001

11. UDP-N-acetylmuramoyl-L-alanyl-gamma-D-glutamyl-meso-2,6-diaminopimeloyl-D-alanyl-D-alanine:undecaprenyl-phosphate phospho-N-acetylmuramoyl-pentapeptide-transferase, EC 2.7.8.13
   UDP-N-acetylmuramoyl-L-alanyl-D-glutamyl-6-carboxy-L-lysyl-D-alanyl-D-alanine + ditrans,octacis-undecaprenyl phosphate <-> N-acetylmuramoyl-L-alanyl-D-glutamyl-meso-2,6-diaminopimelyl-D-alanyl-D-alanine-diphosphoundecaprenol + UMP(2-)  (intracellular)
   Genes: BARCL_1001 or MetaCyc_GC2L_1047_MONOMER

12. UDP-N-acetyl-D-glucosamine:undecaprenyl-diphospho-N-acetylmuramoyl-L-alanyl-gamma-D-glutamyl-meso-2,6-diaminopimeloyl-D-alanyl-D-alanine 4-beta-N-acetylglucosaminlytransferase, EC 2.4.1.227
   H(+) + N-acetylmuramoyl-L-alanyl-D-glutamyl-meso-2,6-diaminopimelyl-D-alanyl-D-alanine-diphosphoundecaprenyl-N-acetylglucosamine + UDP <-> N-acetylmuramoyl-L-alanyl-D-glutamyl-meso-2,6-diaminopimelyl-D-alanyl-D-alanine-diphosphoundecaprenol + UDP-N-acetyl-alpha-D-glucosamine(2-)  (intracellular)
   Genes: BARCL_0998 or MetaCyc_GC2L_1044_MONOMER

13. Phosphoenolpyruvate:UDP-N-acetyl-D-glucosamine 1-carboxyvinyl-transferase, EC 2.5.1.7
   UDP-N-acetyl-alpha-D-glucosamine(2-) + phosphoenolpyruvate <-> UDP-N-acetyl-3-O-(1-carboxylatovinyl)-alpha-D-glucosamine + phosphate  (intracellular)
   Genes: BARCL_1195 or MetaCyc_GC2L_1244_MONOMER

Genes: BARCL_1002, MetaCyc_GC2L_1048_MONOMER, BARCL_1003, MetaCyc_GC2L_1049_MONOMER, BARCL_0997, MetaCyc_GC2L_1043_MONOMER, BARCL_1000, MetaCyc_GC2L_1046_MONOMER, BARCL_0995, MetaCyc_GC2L_1041_MONOMER, BARCL_1195, MetaCyc_GC2L_1244_MONOMER, BARCL_0996, MetaCyc_GC2L_1042_MONOMER, BARCL_0998, MetaCyc_GC2L_1044_MONOMER, BARCL_1001, MetaCyc_GC2L_1047_MONOMER

Subsystem: Peptidoglycan biosynthesis